GCM_P1_P5 (itsamit/GCM): Anthocyanin biosynthesis
Organism: an organism or community that the file does not name
12 reactions and 2 genes.
The model file names no subsystems; reactions are grouped by the subsystem or pathway that their identifiers have in BiGG, VMH, KEGG or MetaCyc, so a group may be only a fragment of its pathway.

1. hydroxycinnamoyl CoA anthocyanidin 3 5 diglucoside 5 O glucoside 6 O hydroxycinnamoyltransferase (rxn07670_c0bsp), EC 2.3.1.153
   4-Coumaroyl-CoA + Pelargonin ⇌ Pelargonidin 3-O-beta-D-glucoside + CoA  (c0bsp)
   Genes: fig|6666666.1000596.peg.4027

2. hydroxycinnamoyl CoA anthocyanidin 3 5 diglucoside 5 O glucoside 6 O hydroxycinnamoyltransferase (rxn07721_c0bsp), EC 2.3.1.153
   Caffeoyl-CoA + Cyanin ⇌ Cyanidin 3-glucoside + CoA  (c0bsp)
   Genes: fig|6666666.1000596.peg.4027

3. hydroxycinnamoyl CoA anthocyanidin 3 5 diglucoside 5 O glucoside 6 O hydroxycinnamoyltransferase (rxn07734_c0bsp), EC 2.3.1.153
   Delphin + Caffeoyl-CoA ⇌ Delphinidin 3-glucoside + CoA  (c0bsp)
   Genes: fig|6666666.1000596.peg.4027

4. hydroxycinnamoyl CoA anthocyanidin 3 5 diglucoside 5 O glucoside 6 O hydroxycinnamoyltransferase (rxn07673_c0bsp), EC 2.3.1.153
   4-Coumaroyl-CoA + Delphin ⇌ Delphinidin 3-O-beta-D-glucoside + CoA  (c0bsp)
   Genes: fig|6666666.1000596.peg.4027

5. hydroxycinnamoyl CoA anthocyanidin 3 5 diglucoside 5 O glucoside 6 O hydroxycinnamoyltransferase (rxn07720_c0bsp), EC 2.3.1.153
   Caffeoyl-CoA + Pelargonin ⇌ Pelargonidin 3-glucoside + CoA  (c0bsp)
   Genes: fig|6666666.1000596.peg.4027

6. hydroxycinnamoyl CoA anthocyanidin 3 5 diglucoside 5 O glucoside 6 O hydroxycinnamoyltransferase (rxn07672_c0bsp), EC 2.3.1.153
   4-Coumaroyl-CoA + Cyanin ⇌ Cyanidin 3-O-beta-D-glucoside + CoA  (c0bsp)
   Genes: fig|6666666.1000596.peg.4027

7. hydroxycinnamoyl CoA anthocyanidin 3 5 diglucoside 5 O glucoside 6 O hydroxycinnamoyltransferase (rxn07670_c0ml), EC 2.3.1.153
   4-Coumaroyl-CoA + Pelargonin ⇌ Pelargonidin 3-O-beta-D-glucoside + CoA  (c0ml)
   Genes: fig|6666666.1000594.peg.332

8. hydroxycinnamoyl CoA anthocyanidin 3 5 diglucoside 5 O glucoside 6 O hydroxycinnamoyltransferase (rxn07721_c0ml), EC 2.3.1.153
   Caffeoyl-CoA + Cyanin ⇌ Cyanidin 3-glucoside + CoA  (c0ml)
   Genes: fig|6666666.1000594.peg.332

9. hydroxycinnamoyl CoA anthocyanidin 3 5 diglucoside 5 O glucoside 6 O hydroxycinnamoyltransferase (rxn07734_c0ml), EC 2.3.1.153
   Delphin + Caffeoyl-CoA ⇌ Delphinidin 3-glucoside + CoA  (c0ml)
   Genes: fig|6666666.1000594.peg.332

10. hydroxycinnamoyl CoA anthocyanidin 3 5 diglucoside 5 O glucoside 6 O hydroxycinnamoyltransferase (rxn07673_c0ml), EC 2.3.1.153
   4-Coumaroyl-CoA + Delphin ⇌ Delphinidin 3-O-beta-D-glucoside + CoA  (c0ml)
   Genes: fig|6666666.1000594.peg.332

11. hydroxycinnamoyl CoA anthocyanidin 3 5 diglucoside 5 O glucoside 6 O hydroxycinnamoyltransferase (rxn07720_c0ml), EC 2.3.1.153
   Caffeoyl-CoA + Pelargonin ⇌ Pelargonidin 3-glucoside + CoA  (c0ml)
   Genes: fig|6666666.1000594.peg.332

12. hydroxycinnamoyl CoA anthocyanidin 3 5 diglucoside 5 O glucoside 6 O hydroxycinnamoyltransferase (rxn07672_c0ml), EC 2.3.1.153
   4-Coumaroyl-CoA + Cyanin ⇌ Cyanidin 3-O-beta-D-glucoside + CoA  (c0ml)
   Genes: fig|6666666.1000594.peg.332